ketogenesis in Stanieria cyanosphaera
Subsystem of Stanieria-Cyanosphaera (paromita98/RECONSTRUCTION-OF-GENOME-SCALE-METABOLIC-MODEL), a genome-scale metabolic model of Stanieria cyanosphaera. It holds 4 reactions and 1 gene.

1. (S)-3-hydroxy-3-methylglutaryl-CoA acetoacetate-lyase (acetyl-CoA-forming) (rxn00991_c0), EC 4.1.3.4
   HMG-CoA => Acetyl-CoA + Acetoacetate  (cytosol)

2. Acetyl-CoA:acetyl-CoA C-acetyltransferase (rxn00178_c0), EC 2.3.1.9
   2 Acetyl-CoA <=> CoA + Acetoacetyl-CoA  (cytosol)
   Genes: NC_019748_1_4786513_4787691

3. butanoyl-CoA:acetyl-CoA C-butanoyltransferase (rxn00874_c0), EC 2.3.1.9, 2.3.1.16
   Acetyl-CoA + Butyryl-CoA <=> CoA + 3-Oxohexanoyl-CoA  (cytosol)

4. 3-hydroxy-3-(4-methylpent-3-en-1-yl)glutaryl-CoA acetate-lyase (7-methyl-3-oxooct-6-enoyl-CoA-forming) (rxn07879_c0), EC 4.1.3.4
   3-Hydroxy-3-(4-methylpent-3-en-1-yl)glutaryl-CoA <=> Acetate + 7-Methyl-3-oxo-6-octenoyl-CoA  (cytosol)